SRR9275136.asm1 (Gibbons-Lab/2021_microbiome_course_data): Transport, ABC system
Organism: an organism or community that the file does not name
6 reactions and 12 genes.
The model file names no subsystems; reactions are grouped by the subsystem or pathway that their identifiers have in BiGG, VMH, KEGG or MetaCyc, so a group may be only a fragment of its pathway.

- 4-Aminobutanoate [periplasm] + ATP [cytosol] + H2O [cytosol] -> 4-Aminobutanoate [cytosol] + ADP [cytosol] + H+ [cytosol] + Phosphate [cytosol]. GABA transport via ABC system  periplasm, encoded by k141_46_121.
- L-alanine-L-glutamate [periplasm] + ATP [cytosol] + H2O [cytosol] -> L-alanine-L-glutamate [cytosol] + ADP [cytosol] + H+ [cytosol] + Phosphate [cytosol]. L Alaninylglutamate  LalaLglu  transport via ABC system  periplasm, encoded by (k141_36_122 and k141_36_88 and k141_47_245 and k141_47_246) or (k141_36_122 and k141_36_88 and k141_47_242 and k141_47_245 and k141_47_246).
- ATP [cytosol] + L-Carnosine [periplasm] + H2O [cytosol] -> ADP [cytosol] + L-Carnosine [cytosol] + H+ [cytosol] + Phosphate [cytosol]. Carnosine transport via ABC system  periplasm, encoded by (k141_36_122 and k141_36_88 and k141_47_245 and k141_47_246) or (k141_36_122 and k141_36_88 and k141_47_242 and k141_47_245 and k141_47_246).
- ATP [cytosol] + H2O [cytosol] + Phenylacetaldehyde [periplasm] -> ADP [cytosol] + H+ [cytosol] + Phenylacetaldehyde [cytosol] + Phosphate [cytosol]. Phenylacetaldehyde transport via ABC system  periplasm, encoded by k141_22_46.
- ATP [cytosol] + H2O [cytosol] + Phenethylamine [periplasm] -> ADP [cytosol] + H+ [cytosol] + Phenethylamine [cytosol] + Phosphate [cytosol]. Phenyl ethylamine transport via ABC system  periplasm, encoded by k141_22_46.
- ATP [cytosol] + H2O [cytosol] + Urea [periplasm] -> ADP [cytosol] + H+ [cytosol] + Phosphate [cytosol] + Urea [cytosol]. Urea transport via ABC system (periplasm), encoded by (k141_46_78 and k141_47_195 and k141_47_197 and k141_47_198) or (k141_47_194 and k141_47_195 and k141_47_197 and k141_47_198).

Genes: k141_46_121, k141_36_122, k141_36_88, k141_47_245, k141_47_246, k141_47_242, k141_22_46, k141_46_78, k141_47_195, k141_47_197, k141_47_198, k141_47_194